A KEGG organism pathway
Organism: Shigella flexneri 2003036 (Prokaryotes > Bacteria > Enterobacteria > Shigella)
Derived from the reference map by orthology, which does not show that the pathway is active here.

Reactions
L-Tyrosine <=> 3-(4-Hydroxyphenyl)pyruvate. L-Tyrosine + 2-Oxoglutarate <=> 3-(4-Hydroxyphenyl)pyruvate + L-Glutamate (R00734, EC 2.6.1.1, 2.6.1.57, 2.6.1.9). Catalysed by aspartate aminotransferase: SFy_1265; histidinol-phosphate aminotransferase: SFy_2968; aromatic-amino-acid transaminase: SFy_5964.
Prephenate => 3-(4-Hydroxyphenyl)pyruvate. Prephenate + NAD+ <=> 3-(4-Hydroxyphenyl)pyruvate + CO2 + NADH + H+ (R01728, EC 1.3.1.12). Catalysed by chorismate mutase / prephenate dehydrogenase: SFy_3777.

Name of this pathway: Novobiocin biosynthesis - Shigella flexneri 2003036
KEGG pathway sfn00401
Class: Metabolism > Biosynthesis of other secondary metabolites
